Metabolic pathways - Sphingomonas sanxanigenens (part 3 of 9)
KEGG pathway ssan01100
Organism: Sphingomonas sanxanigenens (Prokaryotes > Bacteria > Alphaproteobacteria > Sphingomonas)
Projected from a reference pathway through KEGG orthologs, so not all of it need apply to this organism.

Spirilloxanthin biosynthesis, bacteria, lycopene => spirilloxanthin (module M01039, complete in this genome)
(1) Lycopene <=> 1-Hydroxy-1,2-dihydrolycopene. Lycopene + H2O <=> 1-Hydroxy-1,2-dihydrolycopene (R07519, EC 4.2.1.131). Catalysed by carotenoid 1,2-hydratase: NX02_18470.
(2) 1-Hydroxy-1,2-dihydrolycopene <=> 3,4-Dehydrorhodopin. 1-Hydroxy-1,2-dihydrolycopene + Acceptor <=> 3,4-Dehydrorhodopin + Reduced acceptor (R07520, EC 1.3.99.27). Catalysed by 1-hydroxycarotenoid 3,4-desaturase: NX02_18465.
(3) 3,4-Dehydrorhodopin <=> Anhydrorhodovibrin. 3,4-Dehydrorhodopin + S-Adenosyl-L-methionine <=> Anhydrorhodovibrin + S-Adenosyl-L-homocysteine (R07521, EC 2.1.1.210). Catalysed by demethylspheroidene O-methyltransferase: NX02_18460.
(4) Anhydrorhodovibrin <=> Rhodovibrin. Anhydrorhodovibrin + H2O <=> Rhodovibrin (R07522, EC 4.2.1.131). Catalysed by carotenoid 1,2-hydratase: NX02_18470.
(5) Rhodovibrin <=> Hydroxyspirilloxanthin (R07523, EC 1.3.99.27). Catalysed by 1-hydroxycarotenoid 3,4-desaturase: NX02_18465.
(6) Hydroxyspirilloxanthin <=> Spirilloxanthin. Hydroxyspirilloxanthin + S-Adenosyl-L-methionine <=> Spirilloxanthin + S-Adenosyl-L-homocysteine (R07524, EC 2.1.1.210). Catalysed by demethylspheroidene O-methyltransferase: NX02_18460.

Guanine ribonucleotide biosynthesis, IMP => GDP,GTP (module M00050, complete in this genome)
(1) IMP <=> Xanthosine 5'-phosphate. IMP + NAD+ + H2O <=> Xanthosine 5'-phosphate + NADH + H+ (R01130, EC 1.1.1.205). Catalysed by IMP dehydrogenase: NX02_12370.
(2) Xanthosine 5'-phosphate <=> GMP. ATP + Xanthosine 5'-phosphate + Ammonia <=> AMP + Diphosphate + GMP (R01230, EC 6.3.5.2). Catalysed by GMP synthase (glutamine-hydrolysing): NX02_13385, guaA (NX02_26620). Alternatively: ATP + Xanthosine 5'-phosphate + L-Glutamine + H2O <=> AMP + Diphosphate + GMP + L-Glutamate (R01231, EC 6.3.5.2). Catalysed by GMP synthase (glutamine-hydrolysing): NX02_13385, guaA.
(3) GMP <=> GDP. ATP + GMP <=> ADP + GDP (R00332, EC 2.7.4.8). Catalysed by guanylate kinase: NX02_27480.
(4) GDP <=> GTP. ATP + GDP <=> ADP + GTP (R00330, EC 2.7.4.6). Catalysed by nucleoside-diphosphate kinase: NX02_12325.

Pyrimidine ribonucleotide biosynthesis, UMP => UDP/UTP,CDP/CTP (module M00052, complete in this genome)
(1) UMP <=> UDP. ATP + UMP <=> ADP + UDP (R00158, EC 2.7.4.22). Catalysed by uridylate kinase: pyrH (NX02_14365).
(2) UDP <=> UTP. ATP + UDP <=> ADP + UTP (R00156, EC 2.7.4.6). Catalysed by nucleoside-diphosphate kinase: NX02_12325.
(3) UTP <=> CTP. ATP + UTP + Ammonia <=> ADP + Orthophosphate + CTP (R00571, EC 6.3.4.2). Catalysed by CTP synthase: pyrG (NX02_16380). Alternatively: ATP + UTP + L-Glutamine + H2O <=> ADP + Orthophosphate + CTP + L-Glutamate (R00573, EC 6.3.4.2). Catalysed by CTP synthase: pyrG.
(4) CTP <=> CDP. ATP + CDP <=> ADP + CTP (R00570, EC 2.7.4.6). Catalysed by nucleoside-diphosphate kinase: NX02_12325.

Glucuronate degradation, glucuronate => pyruvate + glyceraldehyde-3P (module M00061, complete in this genome)
(1) D-Glucuronate <=> D-Fructuronate (R01482, EC 5.3.1.12). Catalysed by glucuronate isomerase: NX02_01245, NX02_17310.
(2) D-Fructuronate <=> D-Mannonate. D-Mannonate + NAD+ <=> D-Fructuronate + NADH + H+ (R02454, EC 1.1.1.57). Catalysed by fructuronate reductase: NX02_01250.
(3) D-Mannonate <=> 2-Dehydro-3-deoxy-D-gluconate. D-Mannonate <=> 2-Dehydro-3-deoxy-D-gluconate + H2O (R05606, EC 4.2.1.8). Catalysed by mannonate dehydratase: NX02_01235, NX02_04675.
(4) 2-Dehydro-3-deoxy-D-gluconate <=> 2-Dehydro-3-deoxy-6-phospho-D-gluconate. ATP + 2-Dehydro-3-deoxy-D-gluconate <=> ADP + 2-Dehydro-3-deoxy-6-phospho-D-gluconate (R01541, EC 2.7.1.45). Catalysed by 2-dehydro-3-deoxygluconokinase: NX02_10255, NX02_22830.
(5) 2-Dehydro-3-deoxy-6-phospho-D-gluconate <=> Pyruvate + D-Glyceraldehyde 3-phosphate. 2-Dehydro-3-deoxy-6-phospho-D-gluconate <=> D-Glyceraldehyde 3-phosphate + Pyruvate (R05605, EC 4.1.2.14). Catalysed by 2-dehydro-3-deoxyphosphogluconate aldolase / (4S)-4-hydroxy-2-oxoglutarate aldolase: NX02_03285.

Histidine degradation, histidine => N-formiminoglutamate => glutamate (module M00045, complete in this genome)
(1) L-Histidine <=> Urocanate. L-Histidine <=> Urocanate + Ammonia (R01168, EC 4.3.1.3). Catalysed by histidine ammonia-lyase: NX02_13700, NX02_15085, NX02_15325, NX02_15700, NX02_15705.
(2) Urocanate <=> 4-Imidazolone-5-propanoate. 4-Imidazolone-5-propanoate <=> Urocanate + H2O (R02914, EC 4.2.1.49). Catalysed by urocanate hydratase: NX02_15070, NX02_15315.
(3) 4-Imidazolone-5-propanoate <=> N-Formimino-L-glutamate. 4-Imidazolone-5-propanoate + H2O <=> N-Formimino-L-glutamate (R02288, EC 3.5.2.7). Catalysed by imidazolonepropionase: NX02_15330.
(4) N-Formimino-L-glutamate <=> N-Formyl-L-glutamate. N-Formimino-L-glutamate + H2O <=> N-Formyl-L-glutamate + Ammonia (R02286, EC 3.5.3.13). Catalysed by formimidoylglutamate deiminase: NX02_15335.
(5) N-Formyl-L-glutamate <=> L-Glutamate. N-Formyl-L-glutamate + H2O <=> Formate + L-Glutamate (R00525, EC 3.5.1.68). Catalysed by N-formylglutamate deformylase: NX02_15320.

Coenzyme A biosynthesis, pantothenate => CoA (module M00120, complete in this genome)
(1) Pantothenate <=> D-4'-Phosphopantothenate. ATP + Pantothenate <=> ADP + D-4'-Phosphopantothenate (R03018, EC 2.7.1.33). Catalysed by type III pantothenate kinase: NX02_23720.
(2) D-4'-Phosphopantothenate <=> (R)-4'-Phosphopantothenoyl-L-cysteine. CTP + D-4'-Phosphopantothenate + L-Cysteine <=> CMP + Diphosphate + (R)-4'-Phosphopantothenoyl-L-cysteine (R04231, EC 6.3.2.5). Catalysed by phosphopantothenoylcysteine decarboxylase / phosphopantothenate---cysteine ligase: NX02_29745.
(3) (R)-4'-Phosphopantothenoyl-L-cysteine <=> Pantetheine 4'-phosphate. (R)-4'-Phosphopantothenoyl-L-cysteine <=> Pantetheine 4'-phosphate + CO2 (R03269, EC 4.1.1.36). Catalysed by phosphopantothenoylcysteine decarboxylase / phosphopantothenate---cysteine ligase: NX02_29745.
(4) Pantetheine 4'-phosphate <=> Dephospho-CoA. ATP + Pantetheine 4'-phosphate <=> Diphosphate + Dephospho-CoA (R03035, EC 2.7.7.3). Catalysed by pantetheine-phosphate adenylyltransferase: NX02_22500.
(5) Dephospho-CoA <=> CoA. ATP + Dephospho-CoA <=> ADP + CoA (R00130, EC 2.7.1.24). Catalysed by dephospho-CoA kinase: NX02_25440.

Biotin biosynthesis, pimeloyl-ACP/CoA => biotin (module M00123, complete in this genome)
(1) Pimeloyl-[acyl-carrier protein] <=> 8-Amino-7-oxononanoate. Pimeloyl-[acyl-carrier protein] + L-Alanine <=> 8-Amino-7-oxononanoate + Acyl-carrier protein + CO2 (R10124, EC 2.3.1.47). Catalysed by 8-amino-7-oxononanoate synthase: NX02_05550.
(2) New starting compound: Pimeloyl-CoA <=> 8-Amino-7-oxononanoate. Pimeloyl-CoA + L-Alanine <=> 8-Amino-7-oxononanoate + CoA + CO2 (R03210, EC 2.3.1.47). Catalysed by 8-amino-7-oxononanoate synthase: NX02_05550.
(3) 8-Amino-7-oxononanoate <=> 7,8-Diaminononanoate. S-Adenosyl-L-methionine + 8-Amino-7-oxononanoate <=> S-Adenosyl-4-methylthio-2-oxobutanoate + 7,8-Diaminononanoate (R03231, EC 2.6.1.62). Catalysed by adenosylmethionine---8-amino-7-oxononanoate aminotransferase: NX02_05540.
(4) 7,8-Diaminononanoate <=> Dethiobiotin. ATP + 7,8-Diaminononanoate + CO2 <=> ADP + Orthophosphate + Dethiobiotin (R03182, EC 6.3.3.3). Catalysed by dethiobiotin synthetase: NX02_05545.
(5) Dethiobiotin <=> Biotin. Dethiobiotin + Sulfur donor + 2 S-Adenosyl-L-methionine + 2 e- + 2 H+ <=> Biotin + 2 L-Methionine + 2 5'-Deoxyadenosine (R01078, EC 2.8.1.6). Catalysed by biotin synthase: NX02_10715.

Galactonate degradation, De Ley-Doudoroff pathway, galactonate => glycerate-3P (module M00552, complete in this genome)
(1) D-Galactonate <=> 2-Dehydro-3-deoxy-D-galactonate. D-Galactonate <=> 2-Dehydro-3-deoxy-D-galactonate + H2O (R03033, EC 4.2.1.6). Catalysed by galactonate dehydratase: NX02_04655.
(2) 2-Dehydro-3-deoxy-D-galactonate <=> 2-Dehydro-3-deoxy-6-phospho-D-galactonate. ATP + 2-Dehydro-3-deoxy-D-galactonate <=> ADP + 2-Dehydro-3-deoxy-6-phospho-D-galactonate (R03387, EC 2.7.1.58). Catalysed by 2-dehydro-3-deoxygalactonokinase: NX02_16015, NX02_22810.
(3) 2-Dehydro-3-deoxy-6-phospho-D-galactonate <=> D-Glyceraldehyde 3-phosphate. 2-Dehydro-3-deoxy-6-phospho-D-galactonate <=> Pyruvate + D-Glyceraldehyde 3-phosphate (R01064, EC 4.1.2.21). Catalysed by 2-dehydro-3-deoxyphosphogalactonate aldolase: NX02_22815.
(4) D-Glyceraldehyde 3-phosphate <=> 3-Phospho-D-glyceroyl phosphate. Reaction R01061 (gapA), as in step 5 of module M00003.
(5) 3-Phospho-D-glyceroyl phosphate <=> 3-Phospho-D-glycerate. Reaction R01512 (pgk), as in step 4 of module M00003.

Glycogen biosynthesis, glucose-1P => glycogen/starch (module M00854, complete in this genome)
(1) D-Glucose 1-phosphate <=> UDP-glucose. UTP + D-Glucose 1-phosphate <=> Diphosphate + UDP-glucose (R00289, EC 2.7.7.9). Catalysed by UTP--glucose-1-phosphate uridylyltransferase: NX02_05810.
(2) UDP-glucose <=> Amylose. UDP-glucose + Amylose <=> UDP + Amylose (R00292, EC 2.4.1.11). Catalysed by glycogen synthase: NX02_00195.
(3) From the substrate of step 1: D-Glucose 1-phosphate <=> ADP-glucose. Reaction R00948 (NX02_08350), as in step 1 of module M00565.
(4) ADP-glucose <=> Amylose. Reaction R02421 (NX02_08345), as in step 2 of module M00565.
(5) Amylose <=> Starch. Reaction R02110 (NX02_08355), as in step 3 of module M00565.

Molybdenum cofactor biosynthesis, GTP => molybdenum cofactor (module M00880, complete in this genome)
(1) GTP <=> (8S)-3',8-Cyclo-7,8-dihydroguanosine 5'-triphosphate. GTP + S-Adenosyl-L-methionine + Reduced acceptor <=> (8S)-3',8-Cyclo-7,8-dihydroguanosine 5'-triphosphate + 5'-Deoxyadenosine + L-Methionine + Acceptor (R09394, EC 4.1.99.22). Catalysed by GTP 3',8-cyclase: NX02_10130.
(2) (8S)-3',8-Cyclo-7,8-dihydroguanosine 5'-triphosphate <=> Precursor Z. (8S)-3',8-Cyclo-7,8-dihydroguanosine 5'-triphosphate + H2O <=> Precursor Z + Diphosphate (R11372, EC 4.6.1.17). Catalysed by cyclic pyranopterin monophosphate synthase: NX02_27080.
(3) Precursor Z <=> Molybdopterin. Precursor Z + 2 Thiocarboxy-[sulfur-carrier protein] <=> Molybdopterin + 2 Sulfur-carrier protein (R09395, EC 2.8.1.12). Catalysed by molybdopterin synthase catalytic subunit: NX02_10465.
(4) Molybdopterin <=> Adenylated molybdopterin. ATP + Molybdopterin <=> Diphosphate + Adenylated molybdopterin (R09726, EC 2.7.7.75). Catalysed by molybdopterin adenylyltransferase: NX02_11135.
(5) Adenylated molybdopterin <=> Molybdoenzyme molybdenum cofactor. Adenylated molybdopterin + Molybdate <=> Molybdoenzyme molybdenum cofactor + AMP + H2O (R09735, EC 2.10.1.1). Catalysed by molybdopterin molybdotransferase: NX02_27075.

Adenine ribonucleotide biosynthesis, IMP => ADP,ATP (module M00049, complete in this genome)
(1) IMP <=> N6-(1,2-Dicarboxyethyl)-AMP. GTP + IMP + L-Aspartate <=> GDP + Orthophosphate + N6-(1,2-Dicarboxyethyl)-AMP (R01135, EC 6.3.4.4). Catalysed by adenylosuccinate synthase: NX02_27495.
(2) N6-(1,2-Dicarboxyethyl)-AMP <=> AMP. N6-(1,2-Dicarboxyethyl)-AMP <=> Fumarate + AMP (R01083, EC 4.3.2.2). Catalysed by adenylosuccinate lyase: NX02_00275.
(3) AMP <=> ADP. ATP + AMP <=> 2 ADP (R00127, EC 2.7.4.3). Catalysed by adenylate kinase: NX02_20350.
(4) ADP <=> ATP. ATP + NDP <=> ADP + Nucleoside triphosphate (R00331, EC 2.7.4.6). Catalysed by nucleoside-diphosphate kinase: NX02_12325.

Assimilatory sulfate reduction, sulfate => H2S (module M00176, complete in this genome)
(1) Sulfate <=> Adenylyl sulfate. ATP + Sulfate <=> Diphosphate + Adenylyl sulfate (R00529, EC 2.7.7.4). Catalysed by bifunctional enzyme CysN/CysC: NX02_12635; sulfate adenylyltransferase subunit 2: NX02_12640.
(2) Adenylyl sulfate <=> 3'-Phosphoadenylyl sulfate. ATP + Adenylyl sulfate <=> ADP + 3'-Phosphoadenylyl sulfate (R00509, EC 2.7.1.25). Catalysed by bifunctional enzyme CysN/CysC: NX02_12635.
(3) 3'-Phosphoadenylyl sulfate <=> Sulfite. Thioredoxin + 3'-Phosphoadenylyl sulfate <=> Thioredoxin disulfide + Sulfite + Adenosine 3',5'-bisphosphate (R02021, EC 1.8.4.8). Catalysed by phosphoadenosine phosphosulfate reductase: NX02_13430.
(4) Sulfite <=> Hydrogen sulfide. Hydrogen sulfide + 3 NADP+ + 3 H2O <=> Sulfite + 3 NADPH + 3 H+ (R00858, EC 1.8.1.2). Catalysed by sulfite reductase (NADPH) flavoprotein alpha-component: NX02_08000; sulfite reductase (NADPH) hemoprotein beta-component: NX02_13420.

Glycine cleavage system (module M00621, complete in this genome)
(1) Glycine + Lipoylprotein <=> [Protein]-S8-aminomethyldihydrolipoyllysine + CO2 (R03425, EC 1.4.4.2). Catalysed by glycine cleavage system P protein (glycine dehydrogenase) subunit 1: NX02_07980; glycine cleavage system P protein (glycine dehydrogenase) subunit 2: NX02_07985.
(2) [Protein]-S8-aminomethyldihydrolipoyllysine + Tetrahydrofolate <=> Dihydrolipoylprotein + 5,10-Methylenetetrahydrofolate + Ammonia (R04125, EC 2.1.2.10). Catalysed by glycine cleavage system T protein (aminomethyltransferase): NX02_07970.
(3) Dihydrolipoylprotein <=> Lipoylprotein. Dihydrolipoylprotein + NAD+ <=> Lipoylprotein + NADH + H+ (R03815, EC 1.8.1.4). Catalysed by dihydrolipoyl dehydrogenase: NX02_16520, NX02_20520.
(4) From the substrate of step 2: Glycine + Tetrahydrofolate <=> Ammonia + 5,10-Methylenetetrahydrofolate. Glycine + Tetrahydrofolate + NAD+ <=> 5,10-Methylenetetrahydrofolate + Ammonia + CO2 + NADH + H+ (R01221, EC 1.4.1.27). Catalysed by glycine cleavage system P protein (glycine dehydrogenase) subunit 1: NX02_07980; glycine cleavage system P protein (glycine dehydrogenase) subunit 2: NX02_07985; dihydrolipoyl dehydrogenase: NX02_16520, NX02_20520; glycine cleavage system T protein (aminomethyltransferase): NX02_07970; glycine cleavage system H protein: NX02_07975.

Leucine biosynthesis, 2-oxoisovalerate => 2-oxoisocaproate (module M00432, complete in this genome)
(1) 3-Methyl-2-oxobutanoic acid + Acetyl-CoA <=> alpha-Isopropylmalate. alpha-Isopropylmalate + CoA <=> Acetyl-CoA + 3-Methyl-2-oxobutanoic acid + H2O (R01213, EC 2.3.3.13). Catalysed by 2-isopropylmalate synthase: NX02_05530.
(2) alpha-Isopropylmalate => (2R,3S)-3-Isopropylmalate. alpha-Isopropylmalate <=> 2-Isopropylmaleate + H2O (R03968, EC 4.2.1.33). Catalysed by 3-isopropylmalate/(R)-2-methylmalate dehydratase large subunit: NX02_05845, NX02_13725; 3-isopropylmalate/(R)-2-methylmalate dehydratase small subunit: NX02_05835, NX02_13720. Then: (2R,3S)-3-Isopropylmalate <=> 2-Isopropylmaleate + H2O (R04001, EC 4.2.1.33). Catalysed by 3-isopropylmalate/(R)-2-methylmalate dehydratase large subunit: NX02_05845, NX02_13725; 3-isopropylmalate/(R)-2-methylmalate dehydratase small subunit: NX02_05835, NX02_13720.
(3) (2R,3S)-3-Isopropylmalate <=> 4-Methyl-2-oxopentanoate. (2R,3S)-3-Isopropylmalate + NAD+ <=> (2S)-2-Isopropyl-3-oxosuccinate + NADH + H+ (R04426, EC 1.1.1.85). Catalysed by 3-isopropylmalate dehydrogenase: NX02_08885. Then: 4-Methyl-2-oxopentanoate + CO2 <=> (2S)-2-Isopropyl-3-oxosuccinate (R01652). Non-enzymatic.

Fatty acid biosynthesis, initiation (module M00082, complete in this genome)
(1) Acetyl-CoA <=> Malonyl-CoA. ATP + Acetyl-CoA + HCO3- <=> ADP + Orthophosphate + Malonyl-CoA (R00742, EC 6.4.1.2). Catalysed by acetyl-CoA carboxylase, biotin carboxylase subunit: NX02_06730; acetyl-CoA carboxylase carboxyl transferase subunit alpha: NX02_10825; acetyl-CoA carboxylase carboxyl transferase subunit beta: NX02_11670; acetyl-CoA carboxylase biotin carboxyl carrier protein: NX02_06735.
(2) Malonyl-CoA <=> Malonyl-[acyl-carrier protein]. Malonyl-CoA + Acyl-carrier protein <=> CoA + Malonyl-[acyl-carrier protein] (R01626, EC 2.3.1.39). Catalysed by [acyl-carrier-protein] S-malonyltransferase: NX02_11605.
(3) From the substrate of step 1: Acetyl-CoA <=> Acetyl-[acyl-carrier protein]. Reaction R01624. No gene is listed for this step.
(4) Acetyl-[acyl-carrier protein] + Malonyl-[acyl-carrier protein] <=> Acetoacetyl-[acp]. Reaction R04355 (NX02_11590), as in step 1 of module M00083.
- Alternative to steps 3-4: Acetyl-CoA + Malonyl-[acyl-carrier protein] <=> Acetoacetyl-[acp]. Acetyl-CoA + Malonyl-[acyl-carrier protein] <=> Acetoacetyl-[acp] + CoA + CO2 (R10707, EC 2.3.1.180). Catalysed by 3-oxoacyl-[acyl-carrier-protein] synthase III: NX02_23455, NX02_25575.

dTDP-L-Rha biosynthesis, Glc-1P => dTDP-L-Rha (module M00793, complete in this genome)
(1) D-Glucose 1-phosphate <=> dTDP-glucose. dTTP + D-Glucose 1-phosphate <=> Diphosphate + dTDP-glucose (R02328, EC 2.7.7.24). Catalysed by glucose-1-phosphate thymidylyltransferase: NX02_28150.
(2) dTDP-glucose <=> dTDP-4-oxo-6-deoxy-D-glucose. dTDP-glucose <=> dTDP-4-oxo-6-deoxy-D-glucose + H2O (R06513, EC 4.2.1.46). Catalysed by dTDP-glucose 4,6-dehydratase: NX02_28160.
(3) dTDP-4-oxo-6-deoxy-D-glucose <=> dTDP-4-dehydro-beta-L-rhamnose (R06514, EC 5.1.3.13). Catalysed by dTDP-4-dehydrorhamnose 3,5-epimerase: NX02_28165.
(4) dTDP-4-dehydro-beta-L-rhamnose <=> dTDP-L-rhamnose. dTDP-L-rhamnose + NADP+ <=> dTDP-4-dehydro-beta-L-rhamnose + NADPH + H+ (R02777, EC 1.1.1.133). Catalysed by dTDP-4-dehydrorhamnose reductase: NX02_28155.

Lipoic acid biosynthesis, plants and bacteria, octanoyl-ACP => dihydrolipoyl-E2/H (module M00881, complete in this genome)
(1) Octanoyl-[acp] <=> [Lipoyl-carrier protein E2]-N6-octanoyl-L-lysine. Octanoyl-[acp] + Lipoyl-carrier protein E2 <=> [Lipoyl-carrier protein E2]-N6-octanoyl-L-lysine + Acyl-carrier protein (R12427, EC 2.3.1.181). Catalysed by lipoyl(octanoyl) transferase: NX02_05920.
(2) [Lipoyl-carrier protein E2]-N6-octanoyl-L-lysine <=> Enzyme N6-(dihydrolipoyl)lysine. [Lipoyl-carrier protein E2]-N6-octanoyl-L-lysine + [Fe-S] cluster scaffold protein carrying a [4Fe-4S]2+ cluster + 2 S-Adenosyl-L-methionine + 2 Reduced [2Fe-2S] ferredoxin + 8 H+ <=> Enzyme N6-(dihydrolipoyl)lysine + [Fe-S] cluster scaffold protein + 2 Hydrogen sulfide + 4 Fe2+ + 2 L-Methionine + 2 5'-Deoxyadenosine + 2 Oxidized [2Fe-2S] ferredoxin (R12423, EC 2.8.1.8). Catalysed by lipoyl synthase: NX02_10350.
(3) From the substrate of step 1: Octanoyl-[acp] <=> [Glycine cleavage system H]-N6-octanoyl-L-lysine. Octanoyl-[acp] + Glycine cleavage system H <=> [Glycine cleavage system H]-N6-octanoyl-L-lysine + Acyl-carrier protein (R12428, EC 2.3.1.181). Catalysed by lipoyl(octanoyl) transferase: NX02_05920.
(4) [Glycine cleavage system H]-N6-octanoyl-L-lysine <=> Dihydrolipoylprotein. [Glycine cleavage system H]-N6-octanoyl-L-lysine + [Fe-S] cluster scaffold protein carrying a [4Fe-4S]2+ cluster + 2 S-Adenosyl-L-methionine + 2 Reduced [2Fe-2S] ferredoxin + 8 H+ <=> Dihydrolipoylprotein + [Fe-S] cluster scaffold protein + 2 Hydrogen sulfide + 4 Fe2+ + 2 L-Methionine + 2 5'-Deoxyadenosine + 2 Oxidized [2Fe-2S] ferredoxin (R12424, EC 2.8.1.8). Catalysed by lipoyl synthase: NX02_10350.

Zeaxanthin biosynthesis, lycopene => beta-carotene => zeaxanthin (module M01045, complete in this genome)
(1) Lycopene <=> gamma-Carotene (R05341, EC 5.5.1.19). Catalysed by lycopene beta-cyclase: NX02_00965.
(2) gamma-Carotene <=> beta-Carotene (R03824, EC 5.5.1.19). Catalysed by lycopene beta-cyclase: NX02_00965.
(3) beta-Carotene => beta-Cryptoxanthin. beta-Carotene + 2 Reduced ferredoxin + H+ + Oxygen <=> beta-Cryptoxanthin + 2 Oxidized ferredoxin + H2O (R07558, EC 1.14.15.24). Catalysed by beta-carotene 3-hydroxylase: NX02_21750.
(4) beta-Cryptoxanthin => Zeaxanthin. beta-Cryptoxanthin + 2 Reduced ferredoxin + H+ + Oxygen <=> Zeaxanthin + 2 Oxidized ferredoxin + H2O (R07559, EC 1.14.15.24). Catalysed by beta-carotene 3-hydroxylase: NX02_21750.

Serine biosynthesis, glycerate-3P => serine (module M00020, complete in this genome)
(1) 3-Phospho-D-glycerate <=> 3-Phosphonooxypyruvate. 3-Phospho-D-glycerate + NAD+ <=> 3-Phosphonooxypyruvate + NADH + H+ (R01513, EC 1.1.1.95). Catalysed by D-3-phosphoglycerate dehydrogenase / 2-oxoglutarate reductase: NX02_18770, NX02_27520.
(2) 3-Phosphonooxypyruvate <=> O-Phospho-L-serine. O-Phospho-L-serine + 2-Oxoglutarate <=> 3-Phosphonooxypyruvate + L-Glutamate (R04173, EC 2.6.1.52). Catalysed by phosphoserine aminotransferase: NX02_27525.
(3) O-Phospho-L-serine <=> L-Serine. O-Phospho-L-serine + H2O <=> L-Serine + Orthophosphate (R00582, EC 3.1.3.3). Catalysed by phosphoserine phosphatase: NX02_05585.

Proline biosynthesis, glutamate => proline (module M00015, complete in this genome)
(1) L-Glutamate <=> L-Glutamyl 5-phosphate. ATP + L-Glutamate <=> ADP + L-Glutamyl 5-phosphate (R00239, EC 2.7.2.11). Catalysed by glutamate 5-kinase: NX02_27575.
(2) L-Glutamyl 5-phosphate <=> L-Glutamate 5-semialdehyde. L-Glutamate 5-semialdehyde + Orthophosphate + NADP+ <=> L-Glutamyl 5-phosphate + NADPH + H+ (R03313, EC 1.2.1.41). Catalysed by glutamate-5-semialdehyde dehydrogenase: NX02_25085.
(3) L-Glutamate 5-semialdehyde <=> (S)-1-Pyrroline-5-carboxylate. L-Glutamate 5-semialdehyde <=> (S)-1-Pyrroline-5-carboxylate + H2O (R03314). Non-enzymatic.
(4) (S)-1-Pyrroline-5-carboxylate <=> L-Proline. L-Proline + NADP+ <=> (S)-1-Pyrroline-5-carboxylate + NADPH + H+ (R01251, EC 1.5.1.2). Catalysed by pyrroline-5-carboxylate reductase: NX02_09075.

Propanoyl-CoA metabolism, propanoyl-CoA => succinyl-CoA (module M00741, complete in this genome)
(1) Propanoyl-CoA <=> (S)-Methylmalonyl-CoA. ATP + Propanoyl-CoA + HCO3- <=> ADP + Orthophosphate + (S)-Methylmalonyl-CoA (R01859, EC 6.4.1.3). Catalysed by propionyl-CoA carboxylase alpha subunit: NX02_10720; propionyl-CoA carboxylase beta subunit: NX02_10690.
(2) (S)-Methylmalonyl-CoA <=> (R)-Methylmalonyl-CoA. (R)-Methylmalonyl-CoA <=> (S)-Methylmalonyl-CoA (R02765, EC 5.1.99.1). Catalysed by methylmalonyl-CoA/ethylmalonyl-CoA epimerase: NX02_10695, NX02_28100.
(3) (R)-Methylmalonyl-CoA <=> Succinyl-CoA (R00833, EC 5.4.99.2). Catalysed by methylmalonyl-CoA mutase: NX02_10710.

Carbazole degradation, carbazole => 2-oxopent-4-enoate + anthranilate (module M00544, complete in this genome)
(1) Carbazole => 2'-Aminobiphenyl-2,3-diol. Carbazole + Oxygen + NADH + H+ <=> 2'-Aminobiphenyl-2,3-diol + NAD+ (R05414, EC 1.14.12.22). Catalysed by carbazole 1,9a-dioxygenase: NX02_18955. Alternatively: Carbazole + NADPH + H+ + Oxygen <=> 2'-Aminobiphenyl-2,3-diol + NADP+ (R09512, EC 1.14.12.22). Catalysed by carbazole 1,9a-dioxygenase: NX02_18955.
(2) 2'-Aminobiphenyl-2,3-diol <=> 2-Hydroxy-6-oxo-(2'-aminophenyl)-hexa-2,4-dienoate. 2'-Aminobiphenyl-2,3-diol + Oxygen <=> 2-Hydroxy-6-oxo-(2'-aminophenyl)-hexa-2,4-dienoate (R05415, EC 1.13.11.-). Catalysed by 2'-aminobiphenyl-2,3-diol 1,2-dioxygenase, small subunit: NX02_18965; 2'-aminobiphenyl-2,3-diol 1,2-dioxygenase, large subunit: NX02_18970.
(3) 2-Hydroxy-6-oxo-(2'-aminophenyl)-hexa-2,4-dienoate <=> 2-Hydroxy-2,4-pentadienoate + Anthranilate. 2-Hydroxy-6-oxo-(2'-aminophenyl)-hexa-2,4-dienoate + H2O <=> 2-Hydroxy-2,4-pentadienoate + Anthranilate (R05365, EC 3.7.1.13). Catalysed by 2-hydroxy-6-oxo-6-(2'-aminophenyl)hexa-2,4-dienoate hydrolase: NX02_18960.

Assimilatory nitrate reduction, nitrate => ammonia (module M00531, complete in this genome)
(1) Nitrate <=> Nitrite. Nitrite + Acceptor + H2O <=> Nitrate + Reduced acceptor (R00798, EC 1.7.99.-). Catalysed by assimilatory nitrate reductase catalytic subunit: NX02_24630.
(2) Nitrite <=> Ammonia. Ammonia + 3 NAD+ + 2 H2O <=> Nitrite + 3 NADH + 3 H+ (R00787, EC 1.7.1.4). Catalysed by nitrite reductase [NAD(P)H] small subunit: NX02_24625; nitrite reductase [NAD(P)H] large subunit: NX02_24620. Alternatively: Ammonia + 3 NADP+ + 2 H2O <=> Nitrite + 3 NADPH + 3 H+ (R00789, EC 1.7.1.4). Catalysed by nitrite reductase [NAD(P)H] small subunit: NX02_24625; nitrite reductase [NAD(P)H] large subunit: NX02_24620.

Phosphatidylcholine (PC) biosynthesis, PE => PC (module M00091, complete in this genome)
(1) Phosphatidylethanolamine <=> Phosphatidyl-N-methylethanolamine. S-Adenosyl-L-methionine + Phosphatidylethanolamine <=> S-Adenosyl-L-homocysteine + Phosphatidyl-N-methylethanolamine (R02056, EC 2.1.1.17). Catalysed by phosphatidylethanolamine/phosphatidyl-N-methylethanolamine N-methyltransferase: NX02_16355.
(2) Phosphatidyl-N-methylethanolamine <=> Phosphatidyl-N-dimethylethanolamine. S-Adenosyl-L-methionine + Phosphatidyl-N-methylethanolamine <=> S-Adenosyl-L-homocysteine + Phosphatidyl-N-dimethylethanolamine (R03424, EC 2.1.1.71). Catalysed by phosphatidylethanolamine/phosphatidyl-N-methylethanolamine N-methyltransferase: NX02_16355.
(3) Phosphatidyl-N-dimethylethanolamine <=> Phosphatidylcholine. S-Adenosyl-L-methionine + Phosphatidyl-N-dimethylethanolamine <=> S-Adenosyl-L-homocysteine + Phosphatidylcholine (R01320, EC 2.1.1.71). Catalysed by phosphatidylethanolamine/phosphatidyl-N-methylethanolamine N-methyltransferase: NX02_16355.

Phosphatidylethanolamine (PE) biosynthesis, PA => PS => PE (module M00093, complete in this genome)
(1) Phosphatidate <=> CDP-diacylglycerol. CTP + Phosphatidate <=> Diphosphate + CDP-diacylglycerol (R01799, EC 2.7.7.41). Catalysed by phosphatidate cytidylyltransferase: NX02_06540, NX02_14350.
(2) CDP-diacylglycerol <=> Phosphatidylserine. CDP-diacylglycerol + L-Serine <=> CMP + Phosphatidylserine (R01800, EC 2.7.8.8). Catalysed by CDP-diacylglycerol---serine O-phosphatidyltransferase: NX02_14385.
(3) Phosphatidylserine <=> Phosphatidylethanolamine. Phosphatidylserine <=> Phosphatidylethanolamine + CO2 (R02055, EC 4.1.1.65). Catalysed by phosphatidylserine decarboxylase: NX02_14390.

Arginine biosynthesis, ornithine => arginine (module M00844, complete in this genome)
(1) Carbamoyl phosphate + L-Ornithine <=> L-Citrulline. Carbamoyl phosphate + L-Ornithine <=> Orthophosphate + L-Citrulline (R01398, EC 2.1.3.3). Catalysed by ornithine carbamoyltransferase: NX02_16150.
(2) L-Citrulline + L-Aspartate <=> N-(L-Arginino)succinate. ATP + L-Citrulline + L-Aspartate <=> AMP + Diphosphate + N-(L-Arginino)succinate (R01954, EC 6.3.4.5). Catalysed by argininosuccinate synthase: NX02_25850.
(3) N-(L-Arginino)succinate <=> L-Arginine + Fumarate. N-(L-Arginino)succinate <=> Fumarate + L-Arginine (R01086, EC 4.3.2.1). Catalysed by argininosuccinate lyase: NX02_27280.

GDP-Man biosynthesis, Fru-6P => GDP-Man (module M01000, complete in this genome)
(1) D-Fructose 6-phosphate <=> D-Mannose 6-phosphate. D-Mannose 6-phosphate <=> D-Fructose 6-phosphate (R00772, EC 5.3.1.8). Catalysed by mannose-6-phosphate isomerase: NX02_27530, NX02_p0360, NX02_p1145; mannose-1-phosphate guanylyltransferase / mannose-6-phosphate isomerase: NX02_p0235.
(2) D-Mannose 6-phosphate <=> D-Mannose 1-phosphate (R01818, EC 5.4.2.8). Catalysed by phosphomannomutase: NX02_23160.
(3) D-Mannose 1-phosphate <=> GDP-mannose. GTP + D-Mannose 1-phosphate <=> Diphosphate + GDP-mannose (R00885, EC 2.7.7.13). Catalysed by mannose-1-phosphate guanylyltransferase: NX02_23250; mannose-1-phosphate guanylyltransferase / mannose-6-phosphate isomerase: NX02_p0235.

Cysteine biosynthesis, serine => cysteine (module M00021, complete in this genome)
(1) L-Serine <=> O-Acetyl-L-serine. L-Serine + Acetyl-CoA <=> O-Acetyl-L-serine + CoA (R00586, EC 2.3.1.30). Catalysed by serine O-acetyltransferase: NX02_00560, NX02_10495, NX02_16740.
(2) O-Acetyl-L-serine + Hydrogen sulfide <=> L-Cysteine. O-Acetyl-L-serine + Hydrogen sulfide <=> L-Cysteine + Acetate (R00897, EC 2.5.1.47). Catalysed by cysteine synthase: NX02_00680, NX02_10665.

Glutathione biosynthesis, glutamate => glutathione (module M00118, complete in this genome)
(1) L-Glutamate <=> gamma-L-Glutamyl-L-cysteine. ATP + L-Glutamate + L-Cysteine <=> ADP + Orthophosphate + gamma-L-Glutamyl-L-cysteine (R00894, EC 6.3.2.2). Catalysed by glutamate---cysteine ligase: NX02_23545.
(2) gamma-L-Glutamyl-L-cysteine <=> Glutathione. ATP + gamma-L-Glutamyl-L-cysteine + Glycine <=> ADP + Orthophosphate + Glutathione (R00497, EC 6.3.2.3). Catalysed by glutathione synthase: NX02_27820.

Phosphate acetyltransferase-acetate kinase pathway, acetyl-CoA => acetate (module M00579, complete in this genome)
(1) Acetyl-CoA <=> Acetyl phosphate. Acetyl-CoA + Orthophosphate <=> CoA + Acetyl phosphate (R00230, EC 2.3.1.8). Catalysed by phosphate acetyltransferase: NX02_02295, NX02_02725, NX02_09260, NX02_09555, NX02_20855, NX02_p1075.
(2) Acetyl phosphate <=> Acetate. ATP + Acetate <=> ADP + Acetyl phosphate (R00315, EC 2.7.2.1). Catalysed by acetate kinase: NX02_02290, NX02_02720, NX02_09255, NX02_09565, NX02_20860, NX02_p1070.

CAM (Crassulacean acid metabolism), light (module M00169, complete in this genome)
(1) (S)-Malate <=> Pyruvate + CO2. (S)-Malate + NADP+ <=> Pyruvate + CO2 + NADPH + H+ (R00216, EC 1.1.1.40). Catalysed by malate dehydrogenase (oxaloacetate-decarboxylating)(NADP+): NX02_23185.
(2) Pyruvate <=> Phosphoenolpyruvate. ATP + Pyruvate + Orthophosphate <=> AMP + Phosphoenolpyruvate + Diphosphate (R00206, EC 2.7.9.1). Catalysed by pyruvate, orthophosphate dikinase: NX02_17740.

Proline degradation, proline => glutamate (module M00970, complete in this genome)
(1) L-Proline <=> (S)-1-Pyrroline-5-carboxylate. L-Proline + Quinone <=> (S)-1-Pyrroline-5-carboxylate + Hydroquinone (R01253, EC 1.5.5.2). Catalysed by RHH-type transcriptional regulator, proline utilization regulon repressor / proline dehydrogenase / delta 1-pyrroline-5-carboxylate dehydrogenase: NX02_27245.
(2) (S)-1-Pyrroline-5-carboxylate <=> L-Glutamate 5-semialdehyde. L-Glutamate 5-semialdehyde <=> (S)-1-Pyrroline-5-carboxylate + H2O (R03314). Non-enzymatic.
(3) L-Glutamate 5-semialdehyde <=> L-Glutamate. L-Glutamate 5-semialdehyde + NADP+ + H2O <=> L-Glutamate + NADPH + H+ (R13148, EC 1.2.1.88). Catalysed by RHH-type transcriptional regulator, proline utilization regulon repressor / proline dehydrogenase / delta 1-pyrroline-5-carboxylate dehydrogenase: NX02_27245.

UDP-GlcA/GalA biosynthesis, UDP-Glc => UDP-GlcA => UDP-GalA (module M00999, complete in this genome)
(1) UDP-glucose <=> UDP-glucuronate. UDP-glucose + H2O + 2 NAD+ <=> UDP-glucuronate + 2 NADH + 2 H+ (R00286, EC 1.1.1.22). Catalysed by UDPglucose 6-dehydrogenase: NX02_04625.
(2) UDP-glucuronate <=> UDP-D-galacturonate (R01385, EC 5.1.3.6). Catalysed by UDP-glucuronate 4-epimerase: NX02_04635.

Reductive pentose phosphate cycle (Calvin cycle) (module M00165, partly present)
(1) CO2 + D-Ribulose 1,5-bisphosphate <=> 3-Phospho-D-glycerate. Reaction R00024. No gene is listed for this step.
(2) 3-Phospho-D-glycerate <=> 3-Phospho-D-glyceroyl phosphate. Reaction R01512 (pgk), as in step 4 of module M00003.
(3) 3-Phospho-D-glyceroyl phosphate <=> D-Glyceraldehyde 3-phosphate. Reaction R01061 (gapA), as in step 5 of module M00003.
(4) D-Glyceraldehyde 3-phosphate <=> Glycerone phosphate. Reaction R01015 (NX02_17755), as in step 6 of module M00003.
(5) D-Glyceraldehyde 3-phosphate + Glycerone phosphate <=> D-Fructose 1,6-bisphosphate. Reaction R01068 (NX02_23850), as in step 7 of module M00003.
(6) D-Fructose 1,6-bisphosphate <=> D-Fructose 6-phosphate. Reaction R00762 (glpX), as in step 8 of module M00003.
(7) D-Fructose 6-phosphate + D-Glyceraldehyde 3-phosphate <=> D-Erythrose 4-phosphate + D-Xylulose 5-phosphate. Reaction R01067 (NX02_20245, NX02_20250, NX02_24035, NX02_p0180, NX02_p1095), as in step 8 of module M00004.
(8) D-Erythrose 4-phosphate + Glycerone phosphate <=> Sedoheptulose 1,7-bisphosphate. Sedoheptulose 1,7-bisphosphate <=> Glycerone phosphate + D-Erythrose 4-phosphate (R01829, EC 4.1.2.13). Catalysed by fructose-bisphosphate aldolase, class I: NX02_23850.
(9) From the product of step 7: D-Erythrose 4-phosphate + D-Fructose 6-phosphate <=> Sedoheptulose 7-phosphate + D-Glyceraldehyde 3-phosphate. Reaction R08575 (NX02_09045, NX02_p0185, NX02_p1100), as in step 7 of module M00004.
(10) From the product of step 8: Sedoheptulose 1,7-bisphosphate <=> Sedoheptulose 7-phosphate. Sedoheptulose 1,7-bisphosphate + H2O <=> Sedoheptulose 7-phosphate + Orthophosphate (R01845, EC 3.1.3.11, 3.1.3.37). Catalysed by fructose-1,6-bisphosphatase II / sedoheptulose-1,7-bisphosphatase: glpX.
(11) Sedoheptulose 7-phosphate + D-Glyceraldehyde 3-phosphate <=> D-Ribose 5-phosphate + D-Xylulose 5-phosphate. Reaction R01641 (NX02_20245, NX02_20250, NX02_24035, NX02_p0180, NX02_p1095), as in step 6 of module M00004.
(12) D-Ribose 5-phosphate <=> D-Ribulose 5-phosphate. Reaction R01056 (NX02_29655), as in step 5 of module M00004.
(13) From the product of step 11: D-Xylulose 5-phosphate <=> D-Ribulose 5-phosphate. Reaction R01529 (NX02_25865), as in step 4 of module M00004.
(14) D-Ribulose 5-phosphate <=> D-Ribulose 1,5-bisphosphate. Reaction R01523. No gene is listed for this step.

Reductive citrate cycle (Arnon-Buchanan cycle) (module M00173, partly present)
(1) Acetyl-CoA <=> Pyruvate. Reaction R01196 or R10866. No gene is listed for this step.
